KBase model GCF_000012145.1: D-Glutamine and D-glutamate metabolism
Organism: Rickettsia felis Marseille-URRWFXCal2
3 reactions and 2 genes.
The model file names no subsystems; reactions are grouped by the subsystem or pathway that their identifiers have in BiGG, VMH, KEGG or MetaCyc, so a group may be only a fragment of its pathway.

reaction | equation | compartment | EC | gene rule | PMID
UDP-N-acetylmuramate:L-alanine ligase (ADP-forming) | ATP + L-Alanine + UDP-MurNAc => ADP + Phosphate + H+ + UDP-N-acetylmuramoyl-L-alanine | cytosol | 6.3.2.8 | RF_RS05540 | -
UDP-N-acetylmuramoyl-L-alanine:D-glutamate ligase(ADP-forming) | ATP + D-Glutamate + UDP-N-acetylmuramoyl-L-alanine => ADP + Phosphate + H+ + UDP-N-acetylmuramoyl-L-alanyl-D-glutamate | cytosol | 6.3.2.9 | RF_RS03400 | -
glutamate racemase | L-Glutamate => D-Glutamate | cytosol | 5.1.1.3 | - | -

Genes: RF_RS05540, RF_RS03400